One subsystem of Lactobacillus curvatus NRIC0822 (Tjmoutinho/Lactobacillus), a genome-scale metabolic model of Latilactobacillus curvatus: 10 reactions and 6 genes.
The model file names no subsystems; reactions are grouped by the subsystem or pathway that their identifiers have in BiGG, VMH, KEGG or MetaCyc, so a group may be only a fragment of its pathway.

reaction | equation | compartment | EC | gene rule | PMID
5,10-methylenetetrahydrofolate:NADP+ oxidoreductase | NADP + 5-10-Methylenetetrahydrofolate <=> NADPH + 5-10-Methenyltetrahydrofolate | cytosol | 1.5.1.5 | 28038_._10_._peg_._102 and 28038_._10_._peg_._102 | -
5,10-Methenyltetrahydrofolate 5-hydrolase(decyclizing) | H2O + 5-10-Methenyltetrahydrofolate <=> H+ + 10-Formyltetrahydrofolate | cytosol | 3.5.4.9 | 28038_._10_._peg_._1261 or (28038_._10_._peg_._102 and 28038_._10_._peg_._102) | -
Formate:tetrahydrofolate ligase (ADP-forming) | ATP + Formate + Tetrahydrofolate <=> ADP + Phosphate + 10-Formyltetrahydrofolate | cytosol | 6.3.4.3 | 28038_._10_._peg_._1261 | -
rxn03005 | 2 H+ + Tetrahydrofolate + N-Formyl-GAR <=> H2O + 5-10-Methenyltetrahydrofolate + GAR | cytosol | 2.1.2.2 | 28038_._10_._peg_._114 | -
S-Aminomethyldihydrolipoylprotein:(6S)-tetrahydrofolate aminomethyltransferase (ammonia-forming) | H2O + 5-10-Methenyltetrahydrofolate <=> H+ + 5-Formyltetrahydrofolate | cytosol | 2.1.2.10 | 28038_._10_._peg_._114 | -
5-Formyltetrahydrofolate:L-glutamate N-formiminotransferase | L-Glutamate + 5-Formyltetrahydrofolate <=> H+ + Tetrahydrofolate + N-Formyl-L-glutamate | cytosol | 2.1.2.5 | 28038_._10_._peg_._89 | -
5,6,7,8-Tetrahydrofolate:NADP+ oxidoreductase | NADP + Tetrahydrofolate <=> NADPH + H+ + Dihydrofolate | cytosol | 1.5.1.3 | 28038_._10_._peg_._1660 | -
Dihydrofolate:NADP+ oxidoreductase | NADP + Dihydrofolate <=> NADPH + H+ + Folate | cytosol | 1.5.1.3 | 28038_._10_._peg_._1660 | -
5-Formyltetrahydrofolate cyclo-ligase (ADP-forming) | ATP + 5-Formyltetrahydrofolate => ADP + Phosphate + 5-10-Methenyltetrahydrofolate | cytosol | 6.3.3.2 | 28038_._10_._peg_._963 | -
5-methyltetrahydrofolate:NAD+ oxidoreductase | NADH + H+ + 5-10-Methylenetetrahydrofolate => NAD + 5-Methyltetrahydrofolate | cytosol | 1.5.1.20 | - | -

Subsystem: One carbon pool by folate